A KEGG organism pathway
Organism: Myroides sp. A21 (Prokaryotes > Bacteria > Bacteroidota > Myroides)
Derived from the reference map by orthology, which does not show that the pathway is active here.

Reaction sequence 1
1. ADP => dADP. dADP + Thioredoxin disulfide + H2O <=> Thioredoxin + ADP (R02017, EC 1.17.4.1). Catalysed by ribonucleoside-diphosphate reductase alpha chain: nrdZ (MYRA21_1208), nrdA (MYRA21_1666); ribonucleoside-diphosphate reductase beta chain: nrdB (MYRA21_1209), nrdB (MYRA21_1665).
2. dADP <=> dATP. ATP + dADP <=> ADP + dATP (R01137, EC 2.7.4.6). Catalysed by nucleoside-diphosphate kinase: ndk (MYRA21_0250).
3. New starting compound: GDP => dGDP. dGDP + Thioredoxin disulfide + H2O <=> GDP + Thioredoxin (R02019, EC 1.17.4.1). Catalysed by ribonucleoside-diphosphate reductase alpha chain: nrdZ, nrdA; ribonucleoside-diphosphate reductase beta chain: nrdB.
4. dGDP <=> dGTP. ATP + dGDP <=> ADP + dGTP (R01857, EC 2.7.4.6). Catalysed by nucleoside-diphosphate kinase: ndk.
5. New starting compound: CDP => dCDP. dCDP + Thioredoxin disulfide + H2O <=> Thioredoxin + CDP (R02024, EC 1.17.4.1). Catalysed by ribonucleoside-diphosphate reductase alpha chain: nrdZ, nrdA; ribonucleoside-diphosphate reductase beta chain: nrdB.
6. dCDP <=> dCTP. ATP + dCDP <=> ADP + dCTP (R02326, EC 2.7.4.6). Catalysed by nucleoside-diphosphate kinase: ndk.
7. New starting compound: UDP <=> dUDP. dUDP + Thioredoxin disulfide + H2O <=> Thioredoxin + UDP (R02018, EC 1.17.4.1). Catalysed by ribonucleoside-diphosphate reductase alpha chain: nrdZ, nrdA; ribonucleoside-diphosphate reductase beta chain: nrdB.
8. dUDP <=> dUTP. ATP + dUDP <=> ADP + dUTP (R02331, EC 2.7.4.6). Catalysed by nucleoside-diphosphate kinase: ndk.

Reaction sequence 2
1. IMP => Xanthosine 5'-phosphate. IMP + NAD+ + H2O <=> Xanthosine 5'-phosphate + NADH + H+ (R01130, EC 1.1.1.205). Catalysed by IMP dehydrogenase: MYRA21_3697.
2. Xanthosine 5'-phosphate => GMP. ATP + Xanthosine 5'-phosphate + Ammonia <=> AMP + Diphosphate + GMP (R01230, EC 6.3.5.2). Catalysed by GMP synthase (glutamine-hydrolysing): guaA (MYRA21_2791), MYRA21_2851. Alternatively: ATP + Xanthosine 5'-phosphate + L-Glutamine + H2O <=> AMP + Diphosphate + GMP + L-Glutamate (R01231, EC 6.3.5.2). Catalysed by GMP synthase (glutamine-hydrolysing): guaA, MYRA21_2851.
3. GMP <=> GDP. ATP + GMP <=> ADP + GDP (R00332, EC 2.7.4.8). Catalysed by guanylate kinase: gmk (MYRA21_1243).
4. GDP <=> GTP. ATP + GDP <=> ADP + GTP (R00330, EC 2.7.4.6). Catalysed by nucleoside-diphosphate kinase: ndk.

Reaction sequence 3
1. UMP <=> UDP. ATP + UMP <=> ADP + UDP (R00158, EC 2.7.4.22). Catalysed by uridylate kinase: pyrH (MYRA21_1693).
2. UDP <=> UTP. ATP + UDP <=> ADP + UTP (R00156, EC 2.7.4.6). Catalysed by nucleoside-diphosphate kinase: ndk.
3. UTP => CTP. ATP + UTP + Ammonia <=> ADP + Orthophosphate + CTP (R00571, EC 6.3.4.2). Catalysed by CTP synthase: pyrG (MYRA21_3116). Alternatively: ATP + UTP + L-Glutamine + H2O <=> ADP + Orthophosphate + CTP + L-Glutamate (R00573, EC 6.3.4.2). Catalysed by CTP synthase: pyrG.
4. CTP <=> CDP. ATP + CDP <=> ADP + CTP (R00570, EC 2.7.4.6). Catalysed by nucleoside-diphosphate kinase: ndk.

Reaction sequence 4
1. IMP => N6-(1,2-Dicarboxyethyl)-AMP. GTP + IMP + L-Aspartate <=> GDP + Orthophosphate + N6-(1,2-Dicarboxyethyl)-AMP (R01135, EC 6.3.4.4). Catalysed by adenylosuccinate synthase: purA (MYRA21_2385).
2. N6-(1,2-Dicarboxyethyl)-AMP => AMP. N6-(1,2-Dicarboxyethyl)-AMP <=> Fumarate + AMP (R01083, EC 4.3.2.2). Catalysed by adenylosuccinate lyase: purB (MYRA21_1980).
3. AMP <=> ADP. ATP + AMP <=> 2 ADP (R00127, EC 2.7.4.3). Catalysed by adenylate kinase: adk (MYRA21_0624).
4. ADP <=> ATP. ATP + NDP <=> ADP + Nucleoside triphosphate (R00331, EC 2.7.4.6). Catalysed by nucleoside-diphosphate kinase: ndk.

Reaction sequence 5 (genes listed for only part of it)
1. UDP <=> dUDP. Reaction R02018 (nrdZ, nrdA, nrdB), as in step 7 of reaction sequence 1.
2. dUDP <=> dUTP. Reaction R02331 (ndk), as in step 8 of reaction sequence 1.
3. dUTP => dUMP. dUTP + H2O <=> dUMP + Diphosphate (R02100, EC 3.6.1.23). Catalysed by dUTP diphosphatase: dut (MYRA21_1072).
4. dUMP => dTMP. dUMP + 5,10-Methylenetetrahydrofolate <=> Dihydrofolate + dTMP (R02101, EC 2.1.1.45). Catalysed by thymidylate synthase: thyA (MYRA21_1854).
5. dTMP => dTDP. Reaction R02094. No gene is listed for this step.
6. dTDP <=> dTTP. ATP + dTDP <=> ADP + dTTP (R02093, EC 2.7.4.6). Catalysed by nucleoside-diphosphate kinase: ndk.

Reaction sequence 6 (genes listed for only part of it)
1. GMP => Guanosine. GMP + H2O <=> Guanosine + Orthophosphate (R01227, EC 3.1.3.5). Catalysed by 5'/3'-nucleotidase: surE (MYRA21_1550).
2. Guanosine <=> Guanine. Guanosine + Orthophosphate <=> Guanine + alpha-D-Ribose 1-phosphate (R02147, EC 2.4.2.1). Catalysed by purine-nucleoside phosphorylase: punA (MYRA21_2192).
3. Guanine => Xanthine. Reaction R01676. No gene is listed for this step.
4. Xanthine => Urate. Reaction R02103 or R02107. No gene is listed for this step.

Further reactions
  IMP => Inosine. IMP + H2O <=> Inosine + Orthophosphate (R01126, EC 3.1.3.5). Catalysed by 5'/3'-nucleotidase: surE.
  AMP => Adenosine. AMP + H2O <=> Adenosine + Orthophosphate (R00183, EC 3.1.3.5). Catalysed by 5'/3'-nucleotidase: surE.
  Inosine <=> Hypoxanthine. Inosine + Orthophosphate <=> Hypoxanthine + alpha-D-Ribose 1-phosphate (R01863, EC 2.4.2.1). Catalysed by purine-nucleoside phosphorylase: punA.
  Adenine <=> AMP. AMP + Diphosphate <=> Adenine + 5-Phospho-alpha-D-ribose 1-diphosphate (R00190, EC 2.4.2.7). Catalysed by adenine phosphoribosyltransferase: apt (MYRA21_1103).
  Hypoxanthine => IMP. IMP + Diphosphate <=> Hypoxanthine + 5-Phospho-alpha-D-ribose 1-diphosphate (R01132, EC 2.4.2.8). Catalysed by hypoxanthine phosphoribosyltransferase: hpt (MYRA21_0625).
  dGTP => Deoxyguanosine. dGTP + H2O <=> Deoxyguanosine + Triphosphate (R01856, EC 3.1.5.1). Catalysed by dGTPase: dgt (MYRA21_1670).
  dGMP => Deoxyguanosine. dGMP + H2O <=> Deoxyguanosine + Orthophosphate (R01968, EC 3.1.3.5). Catalysed by 5'/3'-nucleotidase: surE.
  Deoxyguanosine <=> Guanine. Deoxyguanosine + Orthophosphate <=> Guanine + 2-Deoxy-D-ribose 1-phosphate (R01969, EC 2.4.2.1). Catalysed by purine-nucleoside phosphorylase: punA.
  Guanine => GMP. GMP + Diphosphate <=> Guanine + 5-Phospho-alpha-D-ribose 1-diphosphate (R01229, EC 2.4.2.22, 2.4.2.8). Catalysed by hypoxanthine phosphoribosyltransferase: hpt; xanthine phosphoribosyltransferase: xpt (MYRA21_0563).
  dGMP <=> dGDP. ATP + dGMP <=> ADP + dGDP (R02090, EC 2.7.4.8). Catalysed by guanylate kinase: gmk.
  Uracil => UMP. UMP + Diphosphate <=> Uracil + 5-Phospho-alpha-D-ribose 1-diphosphate (R00966, EC 2.4.2.9). Catalysed by uracil phosphoribosyltransferase: upp (MYRA21_1106); pyrimidine operon attenuation protein / uracil phosphoribosyltransferase: MYRA21_0318, pyrR (MYRA21_3530).
  UMP => Uridine. UMP + H2O <=> Uridine + Orthophosphate (R00963, EC 3.1.3.5). Catalysed by 5'/3'-nucleotidase: surE.
  Uridine => UMP. ATP + Uridine <=> ADP + UMP (R00964, EC 2.7.1.48). Catalysed by uridine kinase: udk (MYRA21_1957).
  Uridine => UMP. GTP + Uridine <=> GDP + UMP (R00968, EC 2.7.1.48). Catalysed by uridine kinase: udk.
  Uridine <=> Uracil. Uridine + Orthophosphate <=> Uracil + alpha-D-Ribose 1-phosphate (R01876, EC 2.4.2.3). Catalysed by uridine phosphorylase: deoD (MYRA21_2745).
  CMP => Cytidine. CMP + H2O <=> Cytidine + Orthophosphate (R00511, EC 3.1.3.5). Catalysed by 5'/3'-nucleotidase: surE.
  Cytidine => CMP. ATP + Cytidine <=> ADP + CMP (R00513, EC 2.7.1.48). Catalysed by uridine kinase: udk.
  CMP <=> CDP. ATP + CMP <=> ADP + CDP (R00512, EC 2.7.4.25). Catalysed by CMP/dCMP kinase: cmk (MYRA21_0281).
  Cytidine => CMP. GTP + Cytidine <=> GDP + CMP (R00517, EC 2.7.1.48). Catalysed by uridine kinase: udk.
  Cytidine => Uridine. Cytidine + H2O <=> Uridine + Ammonia (R01878, EC 3.5.4.5). Catalysed by cytidine deaminase: MYRA21_0457, MYRA21_2690.
  dCMP => dUMP. dCMP + H2O <=> dUMP + Ammonia (R01663, EC 3.5.4.12). Catalysed by dCMP deaminase: MYRA21_1364.
  dUMP => Deoxyuridine. dUMP + H2O <=> Deoxyuridine + Orthophosphate (R02102, EC 3.1.3.5). Catalysed by 5'/3'-nucleotidase: surE.
  Deoxyuridine => dUMP. ATP + Deoxyuridine <=> ADP + dUMP (R02099, EC 2.7.1.21). Catalysed by thymidine kinase: tdk (MYRA21_1430).
  dCMP => Deoxycytidine. dCMP + H2O <=> Deoxycytidine + Orthophosphate (R01664, EC 3.1.3.5). Catalysed by 5'/3'-nucleotidase: surE.
  Deoxycytidine => dCMP. ATP + Deoxycytidine <=> ADP + dCMP (R01666, EC 2.7.1.74). Catalysed by deoxyadenosine/deoxycytidine kinase: dck (MYRA21_1858).
  dCMP <=> dCDP. ATP + dCMP <=> ADP + dCDP (R01665, EC 2.7.4.25). Catalysed by CMP/dCMP kinase: cmk.
  Deoxycytidine => Deoxyuridine. Deoxycytidine + H2O <=> Deoxyuridine + Ammonia (R02485, EC 3.5.4.5). Catalysed by cytidine deaminase: MYRA21_0457, MYRA21_2690.
  dTMP => Thymidine. dTMP + H2O <=> Thymidine + Orthophosphate (R01569, EC 3.1.3.5). Catalysed by 5'/3'-nucleotidase: surE.
  Thymidine => dTMP. ATP + Thymidine <=> ADP + dTMP (R01567, EC 2.7.1.21). Catalysed by thymidine kinase: tdk.
  dTTP => dTMP. dTTP + H2O <=> dTMP + Diphosphate (R11323, EC 3.6.1.-). Catalysed by nucleoside triphosphate pyrophosphatase: MYRA21_2407.
  Adenosine <=> Adenine. Adenosine + Orthophosphate <=> Adenine + alpha-D-Ribose 1-phosphate (R01561, EC 2.4.2.1). Catalysed by purine-nucleoside phosphorylase: punA.
  Xanthine => Xanthosine 5'-phosphate. Xanthosine 5'-phosphate + Diphosphate <=> Xanthine + 5-Phospho-alpha-D-ribose 1-diphosphate (R02142, EC 2.4.2.22, 2.4.2.8). Catalysed by hypoxanthine phosphoribosyltransferase: hpt; xanthine phosphoribosyltransferase: xpt.
  Xanthosine 5'-phosphate => Xanthosine. Xanthosine 5'-phosphate + H2O <=> Xanthosine + Orthophosphate (R02719, EC 3.1.3.5). Catalysed by 5'/3'-nucleotidase: surE.
  Xanthosine <=> Xanthine. Xanthosine + Orthophosphate <=> Xanthine + alpha-D-Ribose 1-phosphate (R02297, EC 2.4.2.1). Catalysed by purine-nucleoside phosphorylase: punA.
  UTP => UMP. UTP + H2O <=> UMP + Diphosphate (R00662, EC 3.6.1.-). Catalysed by nucleoside triphosphate pyrophosphatase: MYRA21_2407.
  CTP => CMP. CTP + H2O <=> CMP + Diphosphate (R00515, EC 3.6.1.-). Catalysed by nucleoside triphosphate pyrophosphatase: MYRA21_2407.
  XTP => Xanthosine 5'-phosphate. XTP + H2O <=> Xanthosine 5'-phosphate + Diphosphate (R02720, EC 3.6.1.66). Catalysed by XTP/dITP diphosphohydrolase: MYRA21_2724.
  dIDP <=> dITP. ATP + dIDP <=> ADP + dITP (R03530, EC 2.7.4.6). Catalysed by nucleoside-diphosphate kinase: ndk.
  dITP => 2'-Deoxyinosine 5'-phosphate. dITP + H2O <=> 2'-Deoxyinosine 5'-phosphate + Diphosphate (R03531, EC 3.6.1.66). Catalysed by XTP/dITP diphosphohydrolase: MYRA21_2724.
  2'-Deoxyinosine 5'-phosphate => Deoxyinosine. 2'-Deoxyinosine 5'-phosphate + H2O <=> Deoxyinosine + Orthophosphate (R12958, EC 3.1.3.5). Catalysed by 5'/3'-nucleotidase: surE.
  Deoxyinosine <=> Hypoxanthine. Deoxyinosine + Orthophosphate <=> Hypoxanthine + 2-Deoxy-D-ribose 1-phosphate (R02748, EC 2.4.2.1). Catalysed by purine-nucleoside phosphorylase: punA.
  IDP <=> ITP. ATP + IDP <=> ADP + ITP (R00722, EC 2.7.4.6). Catalysed by nucleoside-diphosphate kinase: ndk.
  dAMP <=> dADP. ATP + dAMP <=> ADP + dADP (R01547, EC 2.7.4.3). Catalysed by adenylate kinase: adk.
  dAMP => Deoxyadenosine. dAMP + H2O <=> Deoxyadenosine + Orthophosphate (R02088, EC 3.1.3.5). Catalysed by 5'/3'-nucleotidase: surE.
  Deoxyadenosine => dAMP. ATP + Deoxyadenosine <=> ADP + dAMP (R02089, EC 2.7.1.76). Catalysed by deoxyadenosine/deoxycytidine kinase: dck.
  Deoxyadenosine <=> Adenine. Deoxyadenosine + Orthophosphate <=> Adenine + 2-Deoxy-D-ribose 1-phosphate (R02557, EC 2.4.2.1). Catalysed by purine-nucleoside phosphorylase: punA.

Name of this pathway: Nucleotide metabolism - Myroides sp. A21
KEGG pathway myr01232
Class: Pathway map

Modules complete in this genome
  Adenine ribonucleotide biosynthesis, IMP => ADP,ATP (M00049)
  Guanine ribonucleotide biosynthesis, IMP => GDP,GTP (M00050)
  Pyrimidine ribonucleotide biosynthesis, UMP => UDP/UTP,CDP/CTP (M00052)
  Deoxyribonucleotide biosynthesis, ADP/GDP/CDP/UDP => dATP/dGTP/dCTP/dUTP (M00053)
